Valine, leucine, and isoleucine metabolism in Enterococcus faecalis CH116
Subsystem of AGORA2 Enterococcus faecalis CH116, a genome-scale metabolic model of Enterococcus faecalis CH116, version 2.01. It holds 16 reactions and 8 genes.

1. (S)-2-methylbutanoyl-CoA:enzyme N6-(dihydrolipoyl)lysine S-(2-methylbutanoyl)transferase, EC 2.3.1.168
   2-methylbutanoyl-CoA(4-) + dihydrolipoamide ⇌ S-(2-Methylbutanoyl)-dihydrolipoamide + CoA  (cytosol)
   Genes: UMC_RS11790

2. 3-methylbutanoyl-CoA:enzyme N6-(dihydrolipoyl)lysine, EC 2.3.1.168
   dihydrolipoamide + Isovaleryl-CoA ⇌ S-(2-Methylbutanoyl)-dihydrolipoamide + CoA  (cytosol)
   Genes: UMC_RS11790

3. LPAMMBT2, EC 1.2.4.4
   2-Methyl-1-hydroxybutyl-TPP + lipoamide ⇌ S-(2-Methylbutanoyl)-dihydrolipoamide + Thiamine diphosphate  (cytosol)
   Genes: UMC_RS11795 and UMC_RS11800

4. Branched-chain alpha-keto acid dehydrogenase, E1 component, beta subunit (EC 1.2.4.4)
   3-methyl-2-oxobutanoate + H+ + Thiamine diphosphate → 2-Methyl-1-hydroxypropyl-TPP + CO2  (cytosol)
   Genes: UMC_RS11795 and UMC_RS11800

5. LPAMMPT, EC 1.2.4.4
   2-Methyl-1-hydroxypropyl-TPP + lipoamide ⇌ S-(2-Methylpropanoyl)-dihydrolipoamide + Thiamine diphosphate  (cytosol)
   Genes: UMC_RS11800 and UMC_RS11795

6. 2-methylpropanoyl-coa[c]:enzyme N6-(dihydrolipoyl)lysine, EC 2.3.1.168
   dihydrolipoamide + isobutyryl-CoA(4-) ⇌ S-(2-Methylpropanoyl)-dihydrolipoamide + CoA  (cytosol)
   Genes: UMC_RS11790

7. 3 methyl 2 oxopentanoate decarboxylase, EC 1.2.4.4
   3-methyl-2-oxopentanoate + H+ + Thiamine diphosphate → 2-Methyl-1-hydroxybutyl-TPP + CO2  (cytosol)
   Genes: UMC_RS11795 and UMC_RS11800

8. 4-methyl-2-oxopentanoate decarboxylase, EC 1.2.4.4
   4-methyl-2-oxopentanoate + H+ + Thiamine diphosphate → 3-Methyl-1-hydroxybutyl-TPP + CO2  (cytosol)
   Genes: UMC_RS11800 and UMC_RS11795

9. LPAMMBT, EC 1.2.4.4
   3-Methyl-1-hydroxybutyl-TPP + lipoamide ⇌ S-(3-Methylbutanoyl)-dihydrolipoamide + Thiamine diphosphate  (cytosol)
   Genes: UMC_RS11795 and UMC_RS11800

10. pyruvatethiamin diphosphate acetaldehydetransferase, EC 2.2.1.6
   H+ + Pyruvate + Thiamine diphosphate → CO2 + Hydroxy ethyl Thiamin diphosphate  (cytosol)
   Genes: UMC_RS10000 or (UMC_RS10660 and UMC_RS10655)

11. Lipoamide synthase, EC 1.2.4.1
   S-Acetyldihydrolipoamide + Thiamine diphosphate → Hydroxy ethyl Thiamin diphosphate + lipoamide  (cytosol)
   Genes: UMC_RS10660 and UMC_RS10655

12. Isoleucine Transaminase, EC 2.6.1.42
   2-Oxoglutarate + L-isoleucine ⇌ 3-methyl-2-oxopentanoate + L-glutamate  (cytosol)
   Genes: 1158660.3.1711_18.peg

13. Leucine Transaminase, EC 2.6.1.42, 2.6.1.6, 2.6.1.67
   2-Oxoglutarate + L-leucine ⇌ 4-methyl-2-oxopentanoate + L-glutamate  (cytosol)
   Genes: 1158660.3.1711_18.peg

14. Valine Transaminase, EC 2.6.1.42, 2.6.1.6
   2-Oxoglutarate + L-valine ⇌ 3-methyl-2-oxobutanoate + L-glutamate  (cytosol)
   Genes: 1158660.3.1711_18.peg

15. methylmalonate-semialdehyde dehydrogenase, EC 1.2.1.27
   2-methyl-3-oxopropanoate + CoA + NAD+ → CO2 + NADH + Propanoyl-CoA  (cytosol)
   Genes: UMC_RS14245

16. methylmalonate-semialdehyde dehydrogenase (malonic semialdehyde), EC 1.2.1.27
   CoA + 3-oxopropanoate + NAD+ → Acetyl-CoA + CO2 + NADH  (cytosol)
   Genes: UMC_RS14245